Folate biosynthesis - Alteromonas sp. CI.11.F.A3
KEGG pathway altf00790
Organism: Alteromonas sp. CI.11.F.A3 (Prokaryotes > Bacteria > other Gammaproteobacteria > Alteromonas)
Derived from the reference map by orthology, which does not show that the pathway is active here.
Only part of this genome's gene assignments is listed here.
Class: Metabolism > Metabolism of cofactors and vitamins

[Reactions]
  GTP => 2,5-Diamino-6-(5-phospho-D-ribosylamino)pyrimidin-4(3H)-one. GTP + 4 H2O <=> Formate + 2,5-Diamino-6-(5-phospho-D-ribosylamino)pyrimidin-4(3H)-one + 2 Orthophosphate (R00425, EC 3.5.4.25). Catalysed by 3,4-dihydroxy 2-butanone 4-phosphate synthase / GTP cyclohydrolase II: ribBA (R1T43_07605).
  7-Carboxy-7-carbaguanine => 7-Cyano-7-carbaguanine. 2 ATP + Ammonia + 7-Carboxy-7-carbaguanine <=> 2 AMP + 2 Diphosphate + 7-Cyano-7-carbaguanine (R09978, EC 6.3.4.20). Catalysed by 7-cyano-7-deazaguanine synthase: queC (R1T43_14890).
  Chorismate => 4-Amino-4-deoxychorismate. Chorismate + L-Glutamine <=> 4-Amino-4-deoxychorismate + L-Glutamate (R01716, EC 2.6.1.85). Catalysed by para-aminobenzoate synthetase component I: pabB (R1T43_10680).
